One subsystem of Bacillus anthracis str. 'Ames Ancestor' SEED model (ModelSEED/ProjectNotebooks), a genome-scale metabolic model of Bacillus anthracis str. 'Ames Ancestor': 3 reactions and 6 genes.

1. Glycerol:NAD+ oxidoreductase, EC 1.1.1.1
   NAD + Glycerol ⇌ NADH + H+ + D-Glyceraldehyde  (cytosol)
   Genes: (peg.1041) or (peg.2744) or (peg.4552)

2. D-Glyceraldehyde:NAD+ oxidoreductase, EC 1.2.1.3
   H2O + NAD + D-Glyceraldehyde ⇌ NADH + 2 H+ + Glycerate  (cytosol)
   Genes: (peg.1500) or (peg.3613)

3. ATP:(R)-glycerate 3-phosphotransferase, EC 2.7.1.31
   ATP + Glycerate ⇌ ADP + 3-Phosphoglycerate  (cytosol)
   Genes: peg.2337

Subsystem: Glycerolipid and Glycerophospholipid Metabolism in Bacteria